Reactions with no subsystem in Citrobacter rodentium (strain ICC168) (part 4 of 6)
Subsystem of Path2Models BMID000000140746, a genome-scale metabolic model of Citrobacter rodentium (strain ICC168). It holds 886 reactions and 689 genes.

reaction | equation | compartment | EC | gene rule | PMID
MNXR62712_i | H(+) + 2-oxoglutarate + an aminated amine donor <=> L-glutamate + a deaminated amine donor | intracellular | 2.6.1.- | - | -
MNXR37834_i | H2O + GDP-4-dehydro-6-deoxy-alpha-D-mannose(2-) + L-glutamate <=> 2 H(+) + GDP-D-perosamine + 2-oxoglutarate | intracellular | - | MetaCyc_GJIG_1544_MONOMER | -
MNXR61625_i | CoA + 2-oxoglutarate + NAD(+) <=> NADH(2-) + CO(2) + succinyl-CoA | intracellular | - | MetaCyc_GJIG_744_MONOMER | -
MNXR61836_i | H(+) + glycine + succinyl-CoA <=> CoA + CO(2) + 5-aminolevulinate | intracellular | 2.3.1.37 | - | -
MNXR64034_i | a cis-delta11-C30:1-[acp] + a malonyl-[acp] <=> a cis-delta13-3-oxo-C32:1-[acp] + CO(2) + holo-[acyl-carrier protein] | intracellular | 2.3.1.41 | MetaCyc_GJIG_1169_MONOMER or MetaCyc_GJIG_1173_MONOMER or MetaCyc_GJIG_2765_MONOMER | -
MNXR64047_i | a cis-delta13-C32:1-[acp] + a malonyl-[acp] <=> a cis-delta15-3-oxo-C34:1-[acp] + CO(2) + holo-[acyl-carrier protein] | intracellular | 2.3.1.41 | MetaCyc_GJIG_1169_MONOMER or MetaCyc_GJIG_1173_MONOMER or MetaCyc_GJIG_2765_MONOMER | -
MNXR64038_i | a cis-docos-3-enoyl-[acp] + a malonyl-[acp] <=> a cis-delta5-3-oxo-C24:1-[acp] + CO(2) + holo-[acyl-carrier protein] | intracellular | 2.3.1.41 | MetaCyc_GJIG_1169_MONOMER or MetaCyc_GJIG_1173_MONOMER or MetaCyc_GJIG_2765_MONOMER | -
MNXR47463_i | CO(2) + an acetoacetyl-[acp] + holo-[acyl-carrier protein] <=> acetyl-[acyl-carrier protein] + a malonyl-[acp] | intracellular | 2.3.1.41 | MetaCyc_GJIG_4370_MONOMER or MetaCyc_GJIG_4373_MONOMER | -
MNXR37931_i | a cis-Δ3-decenoyl-[acp] + a malonyl-[acp] <=> a 3-oxo-cis-Δ5-dodecenoyl-[acp] + CO(2) + holo-[acyl-carrier protein] | intracellular | - | - | -
MNXR37790_i | a 3-oxo-petroslinoyl-[acp] + CO(2) + holo-[acyl-carrier protein] <=> a Δ4-hexadecenoyl-[acp] + a malonyl-[acp] | intracellular | - | - | -
MNXR62017_i | H(+) + holo-[acyl-carrier protein] + malonyl-CoA <=> CoA + a malonyl-[acp] | intracellular | 2.3.1.39 | MetaCyc_GJIG_1170_MONOMER | -
MNXR62388_i | a 3-oxo-glutaryl-[acp] methyl ester + CoA + CO(2) <=> a malonyl-[acp] + malonyl-CoA methyl ester | intracellular | 2.3.1.180 | - | -
MNXR37881_i | CO(2) + a 3-oxo-octanoyl-[acp] + holo-[acyl-carrier protein] <=> a malonyl-[acp] + a hexanoyl-[acp] | intracellular | 2.3.1.41 | MetaCyc_GJIG_1169_MONOMER or MetaCyc_GJIG_1173_MONOMER or MetaCyc_GJIG_2765_MONOMER | -
MNXR24531_i | CoA + CO(2) + a 3-oxo-behenoyl-[acp] <=> icosanoyl-CoA(4-) + a malonyl-[acp] | intracellular | 2.3.1.41 | MetaCyc_GJIG_4370_MONOMER or MetaCyc_GJIG_4373_MONOMER or MetaCyc_GJIG_1169_MONOMER or MetaCyc_GJIG_1173_MONOMER or MetaCyc_GJIG_2765_MONOMER | -
MNXR62389_i | S-adenosyl-L-homocysteine + malonyl-CoA methyl ester <=> S-adenosyl-L-methionine + malonyl-CoA | intracellular | 2.1.1.197 | - | -
MNXR63875_i | a biotinylated [BCCP dimer] + malonyl-CoA <=> a carboxylated-biotinylated [BCCP dimer] + acetyl-CoA(4-) | intracellular | 6.4.1.2 | MetaCyc_GJIG_196_MONOMER or MetaCyc_GJIG_2758_MONOMER or MetaCyc_GJIG_4612_MONOMER | -
MNXR62627_i | CoA + 3-oxohexanoyl-CoA <=> acetyl-CoA(4-) + butanoyl-CoA | intracellular | 2.3.1.16 | MetaCyc_GJIG_2776_MONOMER or MetaCyc_GJIG_3951_MONOMER | -
MNXR22325_i | CoA + 3,22-dioxochol-4-en-24-oyl-CoA <=> acetyl-CoA(4-) + 3-oxo-23,24-bisnorchol-4-en-22-oyl-CoA | intracellular | 2.3.1.16 | MetaCyc_GJIG_2776_MONOMER or MetaCyc_GJIG_3951_MONOMER | -
MNXR61995_i | CoA + 3-oxo-fatty acyl-CoA(4-) <=> acetyl-CoA(4-) + a 2,3,4-saturated fatty acyl CoA | intracellular | 2.3.1.16 | MetaCyc_GJIG_2776_MONOMER or MetaCyc_GJIG_3951_MONOMER | -
MNXR63113_i | CoA + 3-oxodecanoyl-CoA <=> acetyl-CoA(4-) + octanoyl-CoA(4-) | intracellular | 2.3.1.16 | - | -
MNXR21332_i | CoA + 4-hydroxybenzoyl-acetyl-CoA <=> acetyl-CoA(4-) + 4-hydroxybenzoyl-CoA(4-) | intracellular | 2.3.1.16 | MetaCyc_GJIG_2776_MONOMER or MetaCyc_GJIG_3951_MONOMER or MetaCyc_GJIG_1681_MONOMER or MetaCyc_GJIG_2939_MONOMER | -
MNXR19372_i | CoA + a ribosomal protein-N-acetyl-L-alanine <=> acetyl-CoA(4-) + a ribosomal protein-L-alanine | intracellular | 2.3.1.128 | MetaCyc_GJIG_4925_MONOMER | -
MNXR8345_i: Acetyl-CoA:citrate CoA-transferase | citrate + acetyl-CoA(4-) <=> (3S)-citryl-CoA(6-) + acetate | intracellular | 2.8.3.10 | MetaCyc_GJIG_642_MONOMER | -
MNXR20227_i | 6 H2O + a [citrate-lyase] (acetyl form) <=> 6 acetate + a [citrate-lyase] (thiol form) | intracellular | 3.1.2.16 | - | -
MNXR19391_i | S-acetylphosphopantotheine(2-) + a [citrate-lyase] (thiol form) <=> D-pantetheine 4'-phosphate + a [citrate-lyase] (acetyl form) | intracellular | 2.3.1.49 | - | -
MNXR20224_i | acetate + ATP + a [citrate-lyase] (thiol form) <=> diphosphate(3-) + AMP + a [citrate-lyase] (acetyl form) | intracellular | 6.2.1.22 | MetaCyc_GJIG_645_MONOMER | -
MNXR20228_i | oxaloacetate + a [citrate-lyase] (acetyl form) <=> a [citrate-lyase] (citryl form) | intracellular | 4.1.3.34 | MetaCyc_GJIG_643_MONOMER | -
MNXR20229_i | citrate + a [citrate-lyase] (acetyl form) <=> a [citrate-lyase] (citryl form) + acetate | intracellular | 2.8.3.10 | MetaCyc_GJIG_642_MONOMER | -
MNXR61935_i | H2O + 13-sophorosyloxydocosanoate 6',6''-diacetate <=> H(+) + acetate + 13-[O(2')-β-D-glucopyranosyl-β-D-glucopyranosyloxy]docosanoate O(6'')-acetate | intracellular | 3.1.1.6 | MetaCyc_GJIG_549_MONOMER | -
MNXR61934_i | H2O + 13-[O(2')-β-D-glucopyranosyl-β-D-glucopyranosyloxy]docosanoate O(6'')-acetate <=> H(+) + acetate + 13-[O(2')-β-D-glucopyranosyl-β-D-glucopyranosyloxy]docosanoate | intracellular | 3.1.1.6 | MetaCyc_GJIG_549_MONOMER | -
RXN-13889 | a sophorosyloxyfatty acid 6',6''-diacetate: + H2O <=> a sophorosyloxyfatty acid O(6'')-acetate: + acetate + H(+) | intracellular | - | MetaCyc_GJIG_549_MONOMER | -
RXN-13890 | a sophorosyloxyfatty acid O(6'')-acetate: + H2O <=> a sophorosyloxyfatty acid: + acetate + H(+) | intracellular | - | MetaCyc_GJIG_549_MONOMER | -
MNXR15376_i: O3-Acetyl-L-serine acetate-lyase (adding hydrogen sulfide) | 2 H(+) + acetate + L-selenocysteine zwitterion <=> H(+) + O-acetyl-L-serine zwitterion + hydrogen selenide | intracellular | 2.5.1.47 | MetaCyc_GJIG_2399_MONOMER or MetaCyc_GJIG_2407_MONOMER | -
MNXR585_i: O-acetyl-L-homoserine:methanethiol 3-amino-3-carboxypropyltransferase | H(+) + acetate + L-methionine zwitterion <=> methanethiol + O-acetyl-L-homoserine zwitterion | intracellular | 2.5.1.49, 4.2.99.10 | MetaCyc_GJIG_1517_MONOMER | -
RXN-14007 | 1-methylthio-xylulose 5-phosphate: C6H11O7PS + 2 H(+) <=> 1-deoxy-D-xylulose 5-phosphate(2-) + methanethiol | intracellular | - | - | -
MNXR8903_i: malonate carboxy-lyase (biotin-independent/biotin-dependent) | H(+) + malonate(2-) <=> CO(2) + acetate | intracellular | 4.1.1.88, 4.1.1.89 | MetaCyc_GJIG_4504_MONOMER or MetaCyc_GJIG_4505_MONOMER | -
MNXR55115_i | H(+) + H(+) + 3-ureido-isobutyrate + H2O <=> CO(2) + NH4(+) + (R)-3-aminoisobutyric acid zwitterion | intracellular | 3.5.1.6 | - | -
MNXR62231_i | 2-Hydroxymuconate semialdehyde + CO(2) <=> H(+) + H(+) + 2-hydroxy-5-carboxymuconate-6-semialdehyde | intracellular | - | - | -
MNXR4550_i: pyruvate carboxy-lyase (acetaldehyde-forming) | H(+) + pyruvate <=> CO(2) + acetaldehyde | intracellular | 4.1.1.1, 4.1.1.7, 4.1.1.72, 4.1.1.74, 4.1.1.82 | MetaCyc_GJIG_1314_MONOMER or MetaCyc_GJIG_2839_MONOMER or MetaCyc_GJIG_2873_MONOMER | -
MNXR1047_i | 2 H2O + acetaldehyde <=> hydrogen peroxide + ethanol | intracellular | 1.11.1.6 | MetaCyc_GJIG_1764_MONOMER or MetaCyc_GJIG_1338_MONOMER or MetaCyc_GJIG_3834_MONOMER | -
MNXR23435_i | ethanol + phosphate <=> ethyl phosphate(2-) + H2O | intracellular | 3.1.3.1 | MetaCyc_GJIG_3088_MONOMER or MetaCyc_GJIG_442_MONOMER | -
MNXR8202_i: fluoroacetaldehyde:L-threonine aldehydetransferase | 4-fluoro-L-threonine zwitterion + acetaldehyde <=> L-threonine zwitterion + fluoroacetaldehyde | intracellular | 2.2.1.8 | - | -
MNXR8037_i: fluoroacetaldehyde:NAD+ oxidoreductase | H2O + fluoroacetaldehyde + NAD(+) <=> 2 H(+) + NADH(2-) + fluoroacetate | intracellular | 1.2.1.69 | - | -
MNXR22348_i | NADH(2-) + H2O <=> (6S)-6beta-hydroxy-1,4,5,6-tetrahydronicotinamide adenine dinucleotide | intracellular | - | - | -
MNXR22349_i | NADH(2-) + H2O <=> (6R)-6beta-hydroxy-1,4,5,6-tetrahydronicotinamide adenine dinucleotide | intracellular | - | - | -
MNXR22917_i | H(+) + NADH(2-) + a [2-oxoglutarate dehydrogenase E2 protein] N6-lipoyl-L-lysine <=> a [2-oxoglutarate dehydrogenase E2 protein] N6-dihydrolipoyl-L-lysine + NAD(+) | intracellular | 1.8.1.4 | MetaCyc_GJIG_129_MONOMER | -
MNXR61473_i | H(+) + NADH(2-) + a [lipoyl-carrier protein] N6-lipoyl-L-lysine <=> a [lipoyl-carrier protein] N6-dihydrolipoyl-L-lysine + NAD(+) | intracellular | 1.8.1.4 | MetaCyc_GJIG_129_MONOMER | -
MNXR23378_i | H(+) + NADH(2-) + a [glycine-cleavage complex H protein] N6-lipoyl-L-lysine <=> a [glycine-cleavage complex H protein] N6-dihydrolipoyl-L-lysine + NAD(+) | intracellular | 1.8.1.4 | - | -
MNXR20390_i | a [glycine-cleavage complex H protein] N6-aminomethyldihydrolipoyl-L-lysine + (6S)-5,6,7,8-tetrahydrofolate <=> a [glycine-cleavage complex H protein] N6-dihydrolipoyl-L-lysine + NH4(+) + (6R)-5,10-methylenetetrahydrofolate | intracellular | 2.1.2.10 | MetaCyc_GJIG_4976_MONOMER | -
MNXR18591_i: R09093 | (6R)-5,10-methylenetetrahydrofolate + H2O <=> formaldehyde + (6S)-5,6,7,8-tetrahydrofolate | intracellular | - | - | -
MNXR4427_i: methanol:hydrogen-peroxide oxidoreductase | 2 H2O + formaldehyde <=> methanol + hydrogen peroxide | intracellular | 1.11.1.21, 1.11.1.6, 1.11.1.7 | ROD_13241 or ROD_38001 | -
MNXR63976_i | H2O + methyl β-D-glucoside 6-phosphate <=> methanol + beta-D-glucose 6-phosphate(2-) | intracellular | 3.2.1.86 | MetaCyc_GJIG_774_MONOMER or MetaCyc_GJIG_1336_MONOMER or MetaCyc_GJIG_3130_MONOMER | -
MNXR24374_i | beta-D-glucose 6-phosphate(2-) + L-lysinium(1+) <=> fructoselysine-6-phosphate + H2O | intracellular | - | MetaCyc_GJIG_4340_MONOMER | -
MNXR2304_i: R08124 | H(+) + fructoselysine-6-phosphate + ADP <=> fructoselysine + ATP | intracellular | 2.7.1.- | MetaCyc_GJIG_4341_MONOMER | -
MNXR24182_i | fructoselysine <=> psicoselysine | intracellular | - | - | -
MNXR20531_i | H2O + maltose 6'-phosphate(2-) <=> beta-D-glucose + beta-D-glucose 6-phosphate(2-) | intracellular | 3.2.1.122 | MetaCyc_GJIG_4098_MONOMER | -
MNXR13851_i | beta-D-glucose + alpha-D-glucose <=> alpha,alpha-trehalose + H2O | intracellular | 3.2.1.28 | MetaCyc_GJIG_1838_MONOMER or MetaCyc_GJIG_4337_MONOMER | -
MNXR61892_i | H2O + alpha-lactose <=> beta-D-glucose + beta-D-galactose | intracellular | 3.2.1.108, 3.2.1.23 | MetaCyc_GJIG_415_MONOMER | -
MNXR59713_i: 3-Ketolactose galactohydrolase | H2O + 3'-ketolactose <=> beta-D-glucose + 3-keto-beta-D-galactose | intracellular | 3.2.1.23 | MetaCyc_GJIG_415_MONOMER | -
MNXR63103_i | H2O + linustatin <=> beta-D-glucose + linamarin | intracellular | 3.2.1.21 | MetaCyc_GJIG_2277_MONOMER | -
MNXR63102_i | H2O + (R)-4-hydroxymandelonitrile beta-D-glucoside <=> beta-D-glucose + hydrogen cyanide + 4-hydroxybenzaldehyde | intracellular | 3.2.1.21 | MetaCyc_GJIG_2277_MONOMER | -
MNXR10073_i: cellobiose glucohydrolase | 2 beta-D-glucose <=> beta-cellobiose + H2O | intracellular | 3.2.1.108, 3.2.1.21, 3.2.1.74 | MetaCyc_GJIG_2277_MONOMER | -
MNXR49061_i | beta-D-glucose + a non glucosylated glucose acceptor <=> beta-D-glucoside + H2O | intracellular | 3.2.1.21 | MetaCyc_GJIG_2277_MONOMER | -
MNXR23025_i | H2O + cis-beta-D-glucosyl-2-hydroxycinnamate <=> beta-D-glucose + cis-2-coumarate | intracellular | 3.2.1.21 | MetaCyc_GJIG_2277_MONOMER | -
MNXR63104_i | H2O + neolinustatin <=> beta-D-glucose + lotaustralin | intracellular | 3.2.1.21 | MetaCyc_GJIG_2277_MONOMER | -
MNXR24841_i | H2O + alpha,alpha-trehalose 6-phosphate(2-) <=> beta-D-glucose + beta-D-glucose 6-phosphate(2-) | intracellular | 3.2.1.93 | MetaCyc_GJIG_3340_MONOMER | -
MNXR19762_i | beta-D-glucose + a debranched limit dextrin <=> a limit dextrin with short branches + H2O | intracellular | 3.2.1.33 | - | -
MNXR63669_i | limit dextrin <=> a limit dextrin with short branches | intracellular | 2.4.1.25 | MetaCyc_GJIG_4451_MONOMER | -
MNXR61839_i | H2O + 6-phosphonato-beta-D-glucosyl-(1->4)-D-glucose(2-) <=> beta-D-glucose + beta-D-glucose 6-phosphate(2-) | intracellular | 3.2.1.86 | MetaCyc_GJIG_774_MONOMER or MetaCyc_GJIG_1336_MONOMER or MetaCyc_GJIG_3130_MONOMER | -
MNXR3449_i: 3-mercaptopyruvate:cyanide sulfurtransferase | H(+) + pyruvate + isothiocyanic acid <=> H(+) + 3-mercaptopyruvate + hydrogen cyanide | intracellular | 2.8.1.2 | MetaCyc_GJIG_2490_MONOMER | -
MNXR27149_i | H(+) + 3-keto-beta-D-galactose + NADPH <=> beta-D-galactose + NADP(+) | intracellular | 1.1.1.- | - | -
MNXR22116_i | H2O + XXLG xyloglucan oligosaccharide <=> beta-D-galactose + XXXG xyloglucan oligosaccharide | intracellular | 3.2.1.23 | MetaCyc_GJIG_415_MONOMER | -
MNXR61701_i | H2O + a beta-D-galactoside <=> beta-D-galactose + a non galactosylated galactose acceptor | intracellular | 3.2.1.23 | MetaCyc_GJIG_415_MONOMER | -
MNXR22118_i | 2 H2O + XLLG xyloglucan oligosaccharide <=> 2 beta-D-galactose + XXXG xyloglucan oligosaccharide | intracellular | 3.2.1.23 | MetaCyc_GJIG_415_MONOMER | -
MNXR22117_i | H2O + XLXG xyloglucan oligosaccharide <=> beta-D-galactose + XXXG xyloglucan oligosaccharide | intracellular | 3.2.1.23 | MetaCyc_GJIG_415_MONOMER | -
MNXR8754_i | beta-D-galactose <=> alpha-D-galactose | intracellular | 5.1.3.3, 5.1.3.- | MetaCyc_GJIG_1288_MONOMER or MetaCyc_GJIG_2513_MONOMER or MetaCyc_GJIG_3916_MONOMER or MetaCyc_GJIG_776_MONOMER | -
MNXR20373_i | H(+) + alpha-D-galactose 1-phosphate(2-) + ADP <=> ATP + alpha-D-galactose | intracellular | 2.7.1.6 | MetaCyc_GJIG_777_MONOMER | -
MNXR7654_i: 5,6,7,8-tetrahydropteridine:NADP+ oxidoreductase | H(+) + 6,7-dihydropteridine + NADPH <=> 5,6,7,8-tetrahydropteridine + NADP(+) | intracellular | 1.5.1.34 | MetaCyc_GJIG_881_MONOMER or MetaCyc_GJIG_584_MONOMER | -
MNXR1262_i | H(+) + cobalt-precorrin-6A + NADPH <=> cobalt-precorrin-6B + NADP(+) | intracellular | - | MetaCyc_GJIG_2135_MONOMER | -
MNXR17541_i | H(+) + S-adenosyl-L-homocysteine + cobalt-precorrin-7 <=> S-adenosyl-L-methionine + cobalt-precorrin-6B | intracellular | 2.1.1.- | MetaCyc_GJIG_2140_MONOMER | -
MNXR56999_i | H(+) + a 2'-O-methylguanosine18 in tRNA + S-adenosyl-L-homocysteine <=> S-adenosyl-L-methionine + a guanosine18 in tRNA | intracellular | 2.1.1.34 | MetaCyc_GJIG_4210_MONOMER | -
MNXR64212_i | H(+) + S-adenosyl-L-homocysteine + a tRNA containing 5-methyluridine54 <=> S-adenosyl-L-methionine + a tRNA uridine54 | intracellular | 2.1.1.35 | MetaCyc_GJIG_3813_MONOMER | -
MNXR49698_i | S-adenosyl-L-homocysteine + a methylated methyl acceptor <=> S-adenosyl-L-methionine + a demethylated methyl acceptor | intracellular | 2.1.1.- | - | -
MNXR24845_i | S-adenosyl-L-homocysteine + N7-methylguanine46 in tRNA <=> guanine46 in tRNA + S-adenosyl-L-methionine | intracellular | 2.1.1.33 | MetaCyc_GJIG_5068_MONOMER | -
MNXR57541_i | H(+) + S-adenosyl-L-homocysteine + N1-methylguanine9 in tRNA <=> guanine9 in tRNA + S-adenosyl-L-methionine | intracellular | 2.1.1.221 | MetaCyc_GJIG_2587_MONOMER | -
MNXR57540_i | H(+) + S-adenosyl-L-homocysteine + N1-methylguanine37 in tRNA <=> guanine37 in tRNA + S-adenosyl-L-methionine | intracellular | 2.1.1.228 | MetaCyc_GJIG_2587_MONOMER | -
MNXR23725_i | H(+) + S-adenosyl-L-homocysteine + ubiquinol-10 <=> S-adenosyl-L-methionine + 3-demethylubiquinol-10 | intracellular | 2.1.1.64 | MetaCyc_GJIG_2380_MONOMER | -
MNXR1632_i | H(+) + S-adenosyl-L-homocysteine + ubiquinol-8 <=> S-adenosyl-L-methionine + 3-demethylubiquinol-8 | intracellular | 2.1.1.64 | MetaCyc_GJIG_2380_MONOMER | -
MNXR23718_i | H(+) + ubiquinol-7 + S-adenosyl-L-homocysteine <=> S-adenosyl-L-methionine + 3-demethylubiquinol-7 | intracellular | 2.1.1.64 | - | -
MNXR35271_i | H(+) + S-adenosyl-L-homocysteine + ubiquinol-9 <=> S-adenosyl-L-methionine + 3-demethylubiquinol-9 | intracellular | 2.1.1.64 | - | -
MNXR13760_i | H(+) + S-adenosyl-L-homocysteine + ubiquinol-6 <=> S-adenosyl-L-methionine + 3-demethylubiquinol-6 | intracellular | 2.1.1.64 | MetaCyc_GJIG_2380_MONOMER | -
MNXR21608_i | N6-dimethyladenine1518/N6-dimethyladenine1519in 16S rRNA + 4 S-adenosyl-L-homocysteine <=> adenine1518/adenine1519 in 16S rRNA + 4 S-adenosyl-L-methionine | intracellular | 2.1.1.182 | MetaCyc_GJIG_63_MONOMER | -
MNXR62408_i | H(+) + 2-O-methylguanosine2251 in 23S rRNA + S-adenosyl-L-homocysteine <=> guanosine2251 in 23S rRNA + S-adenosyl-L-methionine | intracellular | 2.1.1.185 | MetaCyc_GJIG_3272_MONOMER | -
MNXR62127_i | H(+) + 5'-S-methyl-5'-thioadenosine + N-(3-oxohexanoyl)homoserine lactone + holo-[acyl-carrier protein] <=> S-adenosyl-L-methionine + a 3-oxo-hexanoyl-[acp] | intracellular | 2.3.1.184 | MetaCyc_GJIG_2994_MONOMER | -
MNXR62128_i | H(+) + 5'-S-methyl-5'-thioadenosine + N-(3-oxododecanoyl)homoserine lactone + holo-[acyl-carrier protein] <=> S-adenosyl-L-methionine + a 3-oxo-dodecanoyl-[acp] | intracellular | 2.3.1.184 | MetaCyc_GJIG_2994_MONOMER | -
MNXR61507_i | H(+) + 5'-S-methyl-5'-thioadenosine + an acyl-homoserine lactone + holo-[acyl-carrier protein] <=> S-adenosyl-L-methionine + acyl-[acyl-carrier protein] | intracellular | 2.3.1.184 | MetaCyc_GJIG_2994_MONOMER | -
RXN-13835 | acyl-[acyl-carrier protein] + a reduced flavodoxin + dioxygen <=> a 7-hydroxy-long-chain acyl-[acp]: + an oxidized flavodoxin + H2O | intracellular | - | - | -
MNXR24365_i | H2O + dATP + an oxidized flavodoxin <=> ATP + a reduced flavodoxin | intracellular | - | - | -
MNXR20673_i | H(+) + CoA + pyruvate + an oxidized flavodoxin <=> CO(2) + acetyl-CoA(4-) + a reduced flavodoxin | intracellular | 1.2.99.- | MetaCyc_GJIG_1660_MONOMER | -
RXN-13837 | 7-oxoheptanoyl-[acyl-carrier-protein]: + an oxidized flavodoxin + H2O <=> a pimelyl-[acp] + a reduced flavodoxin + H(+) | intracellular | - | - | -
MNXR37414_i | H(+) + a pimelyl-[acp] + L-alanine zwitterion <=> 8-amino-7-oxononanoic acid zwitterion + CO(2) + holo-[acyl-carrier protein] | intracellular | 2.3.1.47 | MetaCyc_GJIG_801_MONOMER | -
MNXR63775_i | H2O + a stearoyl-[acp] <=> H(+) + stearate + holo-[acyl-carrier protein] | intracellular | 3.1.2.14 | - | -
MNXR38007_i | 1-palmitoyl-sn-glycerol 3-phosphate + a palmitoyl-[acp] <=> dipalmitoyl phosphatidate + holo-[acyl-carrier protein] | intracellular | 2.3.1.51 | MetaCyc_GJIG_3587_MONOMER | -
MNXR62126_i | H(+) + 5'-S-methyl-5'-thioadenosine + AAI + holo-[acyl-carrier protein] <=> S-adenosyl-L-methionine + a 3-oxo-octanoyl-[acp] | intracellular | 2.3.1.184 | - | -
MNXR37817_i | S-adenosyl-L-homocysteine + cobalt-precorrin-5A <=> S-adenosyl-L-methionine + cobalt-precorrin-4 | intracellular | 2.1.1.133 | MetaCyc_GJIG_2138_MONOMER | -
MNXR37816_i | H(+) + S-adenosyl-L-methionine + cobalt-precorrin-3 <=> S-adenosyl-L-homocysteine + cobalt-precorrin-4 | intracellular | 2.1.1.131 | MetaCyc_GJIG_2136_MONOMER | -
MNXR37815_i | H(+) + S-adenosyl-L-homocysteine + cobalt-precorrin-3 <=> S-adenosyl-L-methionine + cobalt-precorrin-2 | intracellular | 2.1.1.151 | MetaCyc_GJIG_2133_MONOMER | -
MNXR63613_i | 4 H(+) + cobalt-precorrin-2 <=> precorrin-2(7-) + Co(2+) | intracellular | 4.99.1.3 | MetaCyc_GJIG_2134_MONOMER | -
MNXR61936_i | 2 H(+) + NADH(2-) + sirohydrochlorin <=> H(+) + precorrin-2(7-) + NAD(+) | intracellular | 1.3.1.76 | MetaCyc_GJIG_4485_MONOMER | -
RXN-13909 | q-10-formyldihydrofolate: C20H19N7O7 + NADH(2-) + H(+) <=> 10-formyltetrahydrofolate(2-) + NAD(+) | intracellular | - | MetaCyc_GJIG_584_MONOMER | -
MNXR62026_i | (6S)-5,6,7,8-tetrahydrofolate + N-formylmethionyl-tRNA(fMet) <=> 10-formyltetrahydrofolate(2-) + L-methionyl-tRNA(fMet) | intracellular | 2.1.2.9 | MetaCyc_GJIG_4580_MONOMER | -
MNXR16307_i: 4-(phosphonooxy)threonine:NAD oxidoreductase | NADH(2-) + 3-ammonio-2-oxopropyl phosphate(1-) + CO(2) <=> 4-(phosphonooxy)-L-threonine + NAD(+) | intracellular | 1.1.1.262 | MetaCyc_GJIG_136_MONOMER or MetaCyc_GJIG_64_MONOMER | -
RXN0-7024 | (-)-ureidoglycolate + NAD(+) <=> oxalurate + NADH(2-) + H(+) | intracellular | - | - | -
MNXR23951_i | H(+) + NADH(2-) + a trans-Δ2-decenoyl-[acp] <=> a decanoyl-[acp] + NAD(+) | intracellular | 1.3.1.9 | MetaCyc_GJIG_1726_MONOMER | -
MNXR23954_i | H(+) + NADH(2-) + a trans hexadecenoyl-[acp] <=> a palmitoyl-[acp] + NAD(+) | intracellular | 1.3.1.9 | MetaCyc_GJIG_1726_MONOMER | -
MNXR37887_i | H2O + a palmitoyl-[acp] <=> H(+) + palmitate + holo-[acyl-carrier protein] | intracellular | 3.1.2.14 | - | -
MNXR22144_i | H2O + 1-palmitoyl-2-linoleoyl-phosphatidylcholine <=> H(+) + palmitate + 2-18:2(9Z,12Z)-lysophosphatidylcholine | intracellular | 3.1.1.32 | - | -
MNXR20330_i | H(+) + NADH(2-) + a trans-2-enoyl-[acyl-carrier protein] <=> a 2,3,4-saturated fatty acyl-[acp] + NAD(+) | intracellular | 1.3.1.9 | MetaCyc_GJIG_1726_MONOMER | -
MNXR23934_i | H(+) + NADH(2-) + a trans-octadec-2-enoyl-[acp] <=> a stearoyl-[acp] + NAD(+) | intracellular | 1.3.1.9 | - | -
MNXR24116_i | H(+) + S-adenosyl-L-homocysteine + a [protein]-N5-methyl-L-glutamine <=> S-adenosyl-L-methionine + a [protein]-L-glutamine | intracellular | - | MetaCyc_GJIG_1818_MONOMER | -
MNXR61903_i | S-adenosyl-L-methionine + peptidyl-glutamate <=> a protein-L-glutamate--O5-methyl-ester + S-adenosyl-L-homocysteine | intracellular | 2.1.1.80 | MetaCyc_GJIG_1950_MONOMER | -
MNXR19359_i: R02961 | H(+) + DNA-6-Methyl-Amino-Purines + S-adenosyl-L-homocysteine <=> DNA-Adenines + S-adenosyl-L-methionine | intracellular | 2.1.1.72 | MetaCyc_GJIG_4480_MONOMER | -
MNXR19361_i | H(+) + S-adenosyl-L-homocysteine + a protein L-β-isoaspartate α-methyl ester <=> S-adenosyl-L-methionine + a [protein]-L-β-isoaspartate | intracellular | 2.1.1.77 | MetaCyc_GJIG_3098_MONOMER | -
MNXR441_i: S-adenosyl-L-methionine:(E)-prop-1-ene-1,2,3-tricarboxylate 2'-O-methyltransferase | trans-aconitate(3-) + S-adenosyl-L-methionine <=> S-adenosyl-L-homocysteine + (2E)-3-(methoxycarbonyl)pent-2-enedioate(2-) | intracellular | 2.1.1.144 | MetaCyc_GJIG_1543_MONOMER | -
MNXR24277_i | S-adenosyl-L-homocysteine + a methylated ribosomal protein L11 <=> S-adenosyl-L-methionine + a non-methylated ribosomal protein L11 | intracellular | - | MetaCyc_GJIG_4609_MONOMER | -
MNXR8095_i: S-adenosyl-L-methionine:fluoride adenosyltransferase | 5'-deoxy-5'-fluoroadenosine + L-methionine zwitterion <=> S-adenosyl-L-methionine + fluoride | intracellular | 2.5.1.63 | - | -
MNXR9219_i | 2 H(+) + S-adenosyl-L-methionine + cobalt-precorrin-7 <=> CO(2) + S-adenosyl-L-homocysteine + cobalt-precorrin-8x | intracellular | 2.1.1.196 | MetaCyc_GJIG_2140_MONOMER | -
MNXR37818_i | cobalt-precorrin-8x <=> cobyrinate | intracellular | - | MetaCyc_GJIG_2142_MONOMER | -
MNXR9218_i | 2 H(+) + S-adenosyl-L-homocysteine + cobalt-precorrin-6A <=> S-adenosyl-L-methionine + cobalt-precorrin-5B | intracellular | 2.1.1.195 | MetaCyc_GJIG_2141_MONOMER | -
MNXR9226_i | H2O + cobalt-precorrin-5A <=> H(+) + cobalt-precorrin-5B + acetaldehyde | intracellular | 3.7.1.12 | MetaCyc_GJIG_2137_MONOMER | -
RXN-13826 | precorrin-7: C44H52N4O14 + S-adenosyl-L-methionine <=> precorrin-8X(7-) + S-adenosyl-L-homocysteine + 2 H(+) | intracellular | - | - | -
RXN-13824 | precorrin-6B + S-adenosyl-L-methionine <=> precorrin-7: C44H52N4O14 + S-adenosyl-L-homocysteine + CO(2) + 3 H(+) | intracellular | - | - | -
MNXR20389_i | glycine + a [glycine-cleavage complex H protein] N6-lipoyl-L-lysine <=> a [glycine-cleavage complex H protein] N6-aminomethyldihydrolipoyl-L-lysine + CO(2) | intracellular | 1.4.4.2 | MetaCyc_GJIG_4978_MONOMER | -
MNXR62640_i | 2 H(+) + 2-Methyl-4-amino-5-hydroxymethylpyrimidine diphosphate + 2-(2-carboxy-4-methylthiazol-5-yl)ethyl phosphate <=> diphosphate(3-) + CO(2) + thiamine(1+) monophosphate(2-) | intracellular | 2.5.1.3 | MetaCyc_GJIG_3783_MONOMER | -
MNXR63219_i | H(+) + a 2(R)-hydroperoxy fatty acid <=> CO(2) + H2O + fatty aldehyde | intracellular | - | - | -
MNXR62871_i | H(+) + 3-oxo monocarboxylic acid <=> CO(2) + methyl ketone | intracellular | 4.1.1.- | - | -
MNXR24112_i | H(+) + pyruvate + a [pyruvate dehydrogenase E2 protein] N6-lipoyl-L-lysine <=> CO(2) + a [pyruvate dehydrogenase E2 protein] N6-S-acetyldihydrolipoyl-L-lysine | intracellular | 1.2.4.1 | MetaCyc_GJIG_127_MONOMER | -
MNXR62612_i | Thiamine diphosphate + a [pyruvate dehydrogenase E2 protein] N6-S-acetyldihydrolipoyl-L-lysine <=> a [pyruvate dehydrogenase E2 protein] N6-lipoyl-L-lysine + 2-Hydroxyethyl-ThPP | intracellular | - | MetaCyc_GJIG_127_MONOMER | -
MNXR56370_i: 2-Acetolactate pyruvate-lyase (carboxylating) | pyruvate + 2-Hydroxyethyl-ThPP <=> H(+) + 2-acetyllactate + Thiamine diphosphate | intracellular | 2.2.1.6 | ROD_00841 or ROD_00851 or ROD_39791 or ROD_39801 or ROD_40601 or ROD_40611 | -
MNXR57101_i | H(+) + AMP + Thiamine diphosphate <=> ATP + thiamine(1+) | intracellular | 2.7.6.2 | - | -
MNXR5103_i | H(+) + thiamine(1+) monophosphate(2-) + ADP <=> ATP + thiamine(1+) | intracellular | 2.7.1.89 | MetaCyc_GJIG_1184_MONOMER | -
MNXR5047_i | H2O + thiamine(1+) monophosphate(2-) <=> thiamine(1+) + phosphate | intracellular | 3.1.3.2 | MetaCyc_GJIG_3659_MONOMER | -
MNXR731_i: R03758 | 2 H(+) + L-2-amino-3-oxobutanoate <=> ammonioacetone + CO(2) | intracellular | 1.1.1.103 | - | -
MNXR22886_i | H(+) + 3-methyl-2-oxobutanoate <=> CO(2) + isobutyraldehyde | intracellular | 4.1.1.72 | MetaCyc_GJIG_2839_MONOMER | -
MNXR11510_i | 2 H(+) + urea-1-carboxylate + ADP + phosphate <=> urea + CO(2) + H2O + ATP | intracellular | 6.3.4.6 | - | -
MNXR63796_i | H(+) + a dodecanoyl-[acp] + malonyl-CoA <=> CoA + CO(2) + a 3-oxo-myristoyl-[acp] | intracellular | 2.3.1.41 | MetaCyc_GJIG_4370_MONOMER or MetaCyc_GJIG_4373_MONOMER or MetaCyc_GJIG_1169_MONOMER or MetaCyc_GJIG_1173_MONOMER or MetaCyc_GJIG_2765_MONOMER | -
MNXR63196_i | 2 H(+) + diphosphate(3-) + AMP + a [tRNAIle2]-2-lysidine34 <=> a [tRNAIle2]-cytidine34 + ATP + L-lysinium(1+) | intracellular | 6.3.4.19 | MetaCyc_GJIG_202_MONOMER | -
MNXR62077_i | diphosphate(3-) + AMP + propanoyl-CoA <=> CoA + ATP + propionate | intracellular | 6.2.1.17 | MetaCyc_GJIG_413_MONOMER | -
MNXR57617_i: 8-oxo-dGTP diphosphohydrolase | H(+) + H2O + 8-oxo-dGTP <=> 2 H(+) + diphosphate(3-) + 8-oxo-dGMP | intracellular | 3.6.1.55 | MetaCyc_GJIG_112_MONOMER | -
MNXR63932_i | H(+) + a 1,2-diacylglycerol-3-phosphate + CTP(3-) <=> diphosphate(3-) + a CDP-2,3,4-saturated-diacylglycerol | intracellular | 2.7.7.41 | MetaCyc_GJIG_1650_MONOMER or MetaCyc_GJIG_186_MONOMER | -
MNXR24870_i | diphosphate(3-) + a uridylylated PII protein <=> a PII protein + UTP (3-) | intracellular | 2.7.7.59 | MetaCyc_GJIG_177_MONOMER | -
MNXR62071_i | ATP + messenger RNA <=> diphosphate(3-) + messenger RNA | intracellular | 2.7.7.19 | MetaCyc_GJIG_154_MONOMER | -
MNXR59141_i: Deoxynucleoside triphosphate:DNA deoxynucleotidyltransferase | 2'-deoxyribonucleoside triphosphate + DNA <=> diphosphate(3-) + DNA | intracellular | 2.7.7.31, 2.7.7.49, 2.7.7.7 | MetaCyc_GJIG_3236_MONOMER or MetaCyc_GJIG_232_MONOMER or MetaCyc_GJIG_670_MONOMER or MetaCyc_GJIG_1177_MONOMER or MetaCyc_GJIG_1902_MONOMER or MetaCyc_GJIG_3933_MONOMER or MetaCyc_GJIG_4079_MONOMER or MetaCyc_GJIG_70_MONOMER or MetaCyc_GJIG_195_MONOMER or MetaCyc_GJIG_346_MONOMER or MetaCyc_GJIG_542_MONOMER or MetaCyc_GJIG_3355_MONOMER | -
MNXR36914_i | DNA + 2,6-diamino-5-formamido-4-hydroxypyrimidine <=> a DNA containing ring-opened 7-methylguanine + H2O | intracellular | 3.2.2.23 | MetaCyc_GJIG_4226_MONOMER | -
MNXR36846_i | DNA <=> DNA + a nucleoside monophosphate | intracellular | 3.1.11.2 | MetaCyc_GJIG_1321_MONOMER | -
MNXR61637_i | H2O + single-stranded DNA <=> a single-stranded oligodeoxyribonucleotide + a nucleoside monophosphate | intracellular | 3.1.11.6 | MetaCyc_GJIG_2475_MONOMER | -